SRR9219986.asm1 (Gibbons-Lab/2021_microbiome_course_data): Energy Metabolism
Organism: an organism or community that the file does not name
7 reactions and 15 genes.
The model file names no subsystems; reactions are grouped by the subsystem or pathway that their identifiers have in BiGG, VMH, KEGG or MetaCyc, so a group may be only a fragment of its pathway.

1. Cytochrome-c oxidase (2 protons translocated) periplasm, EC 1.9.3.1
   2 Ferrocytochrome C [cytosol] + 4 H+ [cytosol] + 0.5 O2 [cytosol] => 2 Ferricytochrome c [cytosol] + H2O [cytosol] + 2 H+ [periplasm]
   Genes: k141_49_61 and k141_49_62

2. Cytochrome b Cytochrome c electron transfer
   Ferricytochrome c + Ferrocytochrome c C42H53FeN8O6S2 <=> Ferricytochrome b + Ferrocytochrome C  (cytosol)
   Genes: k141_156_22

3. Cytochrome b Menaquinone oxidoreductase
   2 Ferricytochrome b [cytosol] + Menaquinol 8 [cytosol] => 2 Ferrocytochrome c C42H53FeN8O6S2 [cytosol] + 2 H+ [periplasm] + Menaquinone 8 [cytosol]
   Genes: k141_172_52

4. Menaquinone:FAD oxidoreductase
   FADH2 + Menaquinone 8 => FAD + Menaquinol 8  (cytosol)
   Genes: k141_119_158 or k141_172_80 or k141_172_81

5. Menaquinone cytochrome oxidoreductase (periplasmic) 3 proton translocated / 2e-
   2 Ferricytochrome c [cytosol] + H+ [cytosol] + Menaquinol 8 [cytosol] => 2 Ferrocytochrome C [cytosol] + 3 H+ [periplasm] + Menaquinone 8 [cytosol]
   Genes: k141_77_25

6. Formate Dehydrogenase (menaquinone-8) (periplasm) 2 protons, EC 1.2.2.1
   Formate [periplasm] + 3 H+ [cytosol] + Menaquinone 8 [cytosol] => CO2 [periplasm] + 2 H+ [periplasm] + Menaquinol 8 [cytosol]
   Genes: k141_36_63 and k141_36_64

7. Hydrogenase (menaquinone8: 2 protons)
   Hydrogen [cytosol] + 2 H+ [cytosol] + Menaquinone 8 [cytosol] => 2 H+ [extracellular space] + Menaquinol 8 [cytosol]
   Genes: k141_243_14 and k141_243_15 and k141_33_70 and k141_37_23 and k141_91_27